One subsystem of SRR9275038.asm1 (Gibbons-Lab/2021_microbiome_course_data), a genome-scale metabolic model of an organism or community that the file does not name: 29 reactions and 19 genes.
The model file names no subsystems; reactions are grouped by the subsystem or pathway that their identifiers have in BiGG, VMH, KEGG or MetaCyc, so a group may be only a fragment of its pathway.

1. 4-aminobutyrate transaminase, EC 2.6.1.19
   4-Aminobutanoate + 2-Oxoglutarate => L-Glutamate + Succinic semialdehyde  (cytosol)
   Genes: k141_57_147

2. N-acetylglutamate synthase, EC 2.3.1.1
   Acetyl-CoA + L-Glutamate => N-Acetyl-L-glutamate + CoA + H+  (cytosol)
   Genes: k141_57_148 or k141_57_149

3. Acetylglutamate kinase, EC 2.7.2.8
   N-Acetyl-L-glutamate + ATP => N-Acetyl-L-glutamyl 5-phosphate + ADP  (cytosol)
   Genes: k141_57_148

4. N-acetyl-g-glutamyl-phosphate reductase, EC 1.2.1.38
   N-Acetyl-L-glutamate 5-semialdehyde + NADP+ + Phosphate <=> N-Acetyl-L-glutamyl 5-phosphate + H+ + NADPH  (cytosol)
   Genes: k141_57_150

5. Acetylornithine transaminase, EC 2.6.1.11
   N2-Acetyl-L-ornithine + 2-Oxoglutarate <=> N-Acetyl-L-glutamate 5-semialdehyde + L-Glutamate  (cytosol)
   Genes: k141_57_147

6. Glutamate 5-kinase, EC 2.7.2.11
   ATP + L-Glutamate => ADP + L-Glutamate 5-phosphate  (cytosol)
   Genes: k141_29_13 or k141_57_115

7. Glutamate-5-semialdehyde dehydrogenase, EC 1.2.1.41
   L-Glutamate 5-phosphate + H+ + NADPH => L-Glutamate 5-semialdehyde + NADP+ + Phosphate  (cytosol)
   Genes: k141_57_115

8. L-glutamate 5-semialdehyde dehydratase (spontaneous)
   L-Glutamate 5-semialdehyde => 1-Pyrroline-5-carboxylate + H2O + H+  (cytosol)
   Genes: none (spontaneous)

9. Pyrroline-5-carboxylate reductase, EC 1.5.1.2
   1-Pyrroline-5-carboxylate + 2 H+ + NADPH => NADP+ + L-Proline  (cytosol)
   Genes: k141_34_80

10. Pyrroline-5-carboxylate reductase(nadh), EC 1.5.1.2, 1.5.99.8
   1-Pyrroline-5-carboxylate + 2 H+ + NADH => NAD+ + L-Proline  (cytosol)
   Genes: k141_34_80

11. Ornithine transaminase, EC 2.6.1.13
   2-Oxoglutarate + Ornithine <=> L-Glutamate 5-semialdehyde + L-Glutamate  (cytosol)
   Genes: k141_57_147

12. Glutamate 5 semialdehyde dehydrogenase, EC 1.2.1.41
   L-Glutamate 5-phosphate + H+ + NADH => L-Glutamate 5-semialdehyde + NAD+ + Phosphate  (cytosol)
   Genes: k141_57_115

13. Succinate-semialdehyde dehydrogenase (NAD), EC 1.2.1.16, 1.2.1.24
   H2O + NAD+ + Succinic semialdehyde => 2 H+ + NADH + Succinate  (cytosol)
   Genes: k141_61_63

14. Succinate-semialdehyde dehydrogenase (NADP), EC 1.2.1.16, 1.2.1.79
   H2O + NADP+ + Succinic semialdehyde => 2 H+ + NADPH + Succinate  (cytosol)
   Genes: k141_61_63

15. Acetylornithine deacetylase, EC 3.5.1.14, 3.5.1.16
   N2-Acetyl-L-ornithine + H2O => Acetate + Ornithine  (cytosol)
   Genes: k141_43_222 or k141_57_149

16. Ornithine carbamoyltransferase, EC 2.1.3.3
   Carbamoyl phosphate + Ornithine <=> L-Citrulline + H+ + Phosphate  (cytosol)
   Genes: k141_57_146

17. Argininosuccinate synthase, EC 6.3.4.5
   L-Aspartate + ATP + L-Citrulline => AMP + N(omega)-(L-Arginino)succinate + H+ + Diphosphate  (cytosol)
   Genes: k141_57_143 or k141_57_144

18. Argininosuccinate lyase, EC 4.3.2.1
   N(omega)-(L-Arginino)succinate <=> L-Arginine + Fumarate  (cytosol)
   Genes: k141_34_27 or k141_57_143

19. L Arginine pyruvate transaminase, EC 2.6.1.84
   L-Arginine + Pyruvate <=> 2-Oxoarginine + L-Alanine  (cytosol)
   Genes: k141_29_12

20. Adenosylmethionine decarboxylase, EC 4.1.1.50
   S-Adenosyl-L-methionine + H+ => S-Adenosylmethioninamine + CO2  (cytosol)

21. Spermidine synthase, EC 2.5.1.16
   S-Adenosylmethioninamine + Putrescine => 5-Methylthioadenosine + H+ + Spermidine  (cytosol)

22. Methylthioadenosine nucleosidase, EC 3.2.2.16, 3.2.2.9
   5-Methylthioadenosine + H2O => 5-Methylthio-D-ribose + Adenine  (cytosol)
   Genes: k141_61_20

23. 5-methylthioribose kinase, EC 2.7.1.100
   5-Methylthio-D-ribose + ATP => 5-Methylthio-5-deoxy-D-ribose 1-phosphate + ADP + H+  (cytosol)

24. 5-methylthioribose-1-phosphate isomerase, EC 5.3.1.23
   5-Methylthio-5-deoxy-D-ribose 1-phosphate <=> 5-Methylthio-5-deoxy-D-ribulose 1-phosphate  (cytosol)

25. Carbamoyl-phosphate synthase (glutamine-hydrolysing), EC 6.3.5.5
   2 ATP + L-Glutamine + H2O + Bicarbonate => 2 ADP + Carbamoyl phosphate + L-Glutamate + 2 H+ + Phosphate  (cytosol)
   Genes: k141_34_7 or k141_34_8 or k141_35_62 or (k141_29_44 and k141_34_8) or (k141_34_7 and k141_34_8)

26. L erythro 4 Hydroxyglutamate2 oxoglutarate aminotransferase, EC 2.6.1.23
   2-Oxoglutarate + L erythro 4 Hydroxyglutamate => 4 Hydroxy 2 oxoglutarate + L-Glutamate  (cytosol)
   Genes: k141_29_12

27. L hydroxyproline reductase  NADP, EC 1.5.1.12, 1.5.1.2
   L 1 Pyrroline 3 hydroxy 5 carboxylate + 2 H+ + NADPH <=> Trans 4 Hydroxy L proline + NADP+  (cytosol)
   Genes: k141_34_80

28. Trans-4-Hydroxy-L-proline:NAD+ 5-oxidoreductase Arginine and proline metabolism EC:1.5.1.2, EC 1.5.1.12
   Trans 4 Hydroxy L proline + NAD+ <=> L 1 Pyrroline 3 hydroxy 5 carboxylate + 2 H+ + NADH  (cytosol)
   Genes: k141_34_80

29. L-1-pyrroline-3-hydroxy-5-carboxylate dehydrogenase, EC 1.2.1.88, 1.5.1.12
   L 1 Pyrroline 3 hydroxy 5 carboxylate + 2 H2O + NAD+ => L erythro 4 Hydroxyglutamate + H+ + NADH  (cytosol)

Subsystem: Arginine and proline metabolism